Peptidoglycan biosynthesis - Streptococcus pneumoniae Hungary19A 6 (serotype 19A)
KEGG pathway spv00550
Organism: Streptococcus pneumoniae Hungary19A 6 (serotype 19A) (Prokaryotes > Bacteria > Bacilli > Streptococcus)
Projected from a reference pathway through KEGG orthologs, so not all of it need apply to this organism.
Class: Metabolism > Glycan biosynthesis and metabolism

Peptidoglycan is a macromolecule made of long aminosugar strands cross-linked by short peptides. It forms the cell wall in bacteria surrounding the cytoplasmic membrane. The glycan strands are typically comprised of repeating N-acetylglucosamine (GlcNAc) and N-acetylmuramic acid (MurNAc) disaccharides. Each MurNAc is linked to a peptide of three to five amino acid residues. Disaccharide subunits are first assembled on the cytoplasmic side of the bacterial membrane on a polyisoprenoid anchor (lipid I and II). Polymerization of disaccharide subunits by transglycosylases and cross-linking of glycan strands by transpeptidases occur on the other side of the membrane. Bacterial cell wall biosynthesis inhibitors form a major class of antibiotics.

Reactions:
* UDP-N-acetyl-alpha-D-glucosamine => UDP-N-acetyl-3-(1-carboxyvinyl)-D-glucosamine. Phosphoenolpyruvate + UDP-N-acetyl-alpha-D-glucosamine <=> UDP-N-acetyl-3-(1-carboxyvinyl)-D-glucosamine + Orthophosphate (R00660, EC 2.5.1.7). Catalysed by UDP-N-acetylglucosamine 1-carboxyvinyltransferase: murA1 (SPH_1173), murA2 (SPH_2108).
* UDP-N-acetyl-3-(1-carboxyvinyl)-D-glucosamine => UDP-N-acetylmuramate. UDP-N-acetylmuramate + NAD+ <=> UDP-N-acetyl-3-(1-carboxyvinyl)-D-glucosamine + NADH + H+ (R03191, EC 1.3.1.98). Catalysed by UDP-N-acetylmuramate dehydrogenase: murB (SPH_1520).
* UDP-N-acetylmuramate => UDP-N-acetylmuramoyl-L-alanine. ATP + UDP-N-acetylmuramate + L-Alanine <=> ADP + Orthophosphate + UDP-N-acetylmuramoyl-L-alanine (R03193, EC 6.3.2.8). Catalysed by UDP-N-acetylmuramate--alanine ligase: murC (SPH_1633).
* UDP-N-acetylmuramoyl-L-alanine => UDP-N-acetylmuramoyl-L-alanyl-D-glutamate. ATP + UDP-N-acetylmuramoyl-L-alanine + D-Glutamate <=> ADP + Orthophosphate + UDP-N-acetylmuramoyl-L-alanyl-D-glutamate (R02783, EC 6.3.2.9). Catalysed by UDP-N-acetylmuramoylalanine--D-glutamate ligase: murD (SPH_0782).
* UDP-N-acetylmuramoyl-L-alanyl-D-glutamate => UDP-N-acetylmuramoyl-L-alanyl-gamma-D-glutamyl-L-lysine. ATP + UDP-N-acetylmuramoyl-L-alanyl-D-glutamate + L-Lysine <=> ADP + Orthophosphate + UDP-N-acetylmuramoyl-L-alanyl-gamma-D-glutamyl-L-lysine (R02786, EC 6.3.2.7). Catalysed by UDP-N-acetylmuramoyl-L-alanyl-D-glutamate-L-lysine ligase: SPH_1643.
* UDP-N-acetylmuramoyl-L-alanyl-gamma-D-glutamyl-L-lysine + D-Alanyl-D-alanine => UDPMurNAc(oyl-L-Ala-D-gamma-Glu-L-Lys-D-Ala-D-Ala). ATP + UDP-N-acetylmuramoyl-L-alanyl-gamma-D-glutamyl-L-lysine + D-Alanyl-D-alanine <=> ADP + Orthophosphate + UDPMurNAc(oyl-L-Ala-D-gamma-Glu-L-Lys-D-Ala-D-Ala) (R04573, EC 6.3.2.10). Catalysed by UDP-N-acetylmuramoyl-tripeptide--D-alanyl-D-alanine ligase: SPH_1778.
* UDPMurNAc(oyl-L-Ala-D-gamma-Glu-L-Lys-D-Ala-D-Ala) + di-trans,poly-cis-Undecaprenyl phosphate => MurAc(oyl-L-Ala-D-gamma-Glu-L-Lys-D-Ala-D-Ala)-diphospho-undecaprenol. UDPMurNAc(oyl-L-Ala-D-gamma-Glu-L-Lys-D-Ala-D-Ala) + di-trans,poly-cis-Undecaprenyl phosphate <=> UMP + MurAc(oyl-L-Ala-D-gamma-Glu-L-Lys-D-Ala-D-Ala)-diphospho-undecaprenol (R05629, EC 2.7.8.13). Catalysed by phospho-N-acetylmuramoyl-pentapeptide-transferase: mraY (SPH_0447).
* MurAc(oyl-L-Ala-D-gamma-Glu-L-Lys-D-Ala-D-Ala)-diphospho-undecaprenol => Undecaprenyl-diphospho-N-acetylmuramoyl-(N-acetylglucosamine)-L-alanyl-gamma-D-glutamyl-L-lysyl-D-alanyl-D-alanine. MurAc(oyl-L-Ala-D-gamma-Glu-L-Lys-D-Ala-D-Ala)-diphospho-undecaprenol + UDP-N-acetyl-alpha-D-glucosamine <=> Undecaprenyl-diphospho-N-acetylmuramoyl-(N-acetylglucosamine)-L-alanyl-gamma-D-glutamyl-L-lysyl-D-alanyl-D-alanine + UDP (R05662, EC 2.4.1.227). Catalysed by UDP-N-acetylglucosamine--N-acetylmuramyl-(pentapeptide) pyrophosphoryl-undecaprenol N-acetylglucosamine transferase: SPH_0783.
* Undecaprenyl-diphospho-N-acetylmuramoyl-(N-acetylglucosamine)-L-alanyl-gamma-D-glutamyl-L-lysyl-D-alanyl-D-alanine => Undecaprenyl-diphospho-N-acetylmuramoyl-(N-acetylglucosamine)-L-alanyl-D-isoglutaminyl-L-lysyl-D-alanyl-D-alanine. ATP + Undecaprenyl-diphospho-N-acetylmuramoyl-(N-acetylglucosamine)-L-alanyl-gamma-D-glutamyl-L-lysyl-D-alanyl-D-alanine + Ammonia <=> ADP + Orthophosphate + Undecaprenyl-diphospho-N-acetylmuramoyl-(N-acetylglucosamine)-L-alanyl-D-isoglutaminyl-L-lysyl-D-alanyl-D-alanine (R05030, EC 6.3.5.13). Catalysed by lipid II isoglutaminyl synthase (glutamine-hydrolysing): SPH_1702; lipid II isoglutaminyl synthase (glutamine-hydrolysing): SPH_1701.
* Undecaprenyl-diphospho-N-acetylmuramoyl-(N-acetylglucosamine)-L-alanyl-gamma-D-glutamyl-L-lysyl-D-alanyl-D-alanine => Undecaprenyl-diphospho-N-acetylmuramoyl-(N-acetylglucosamine)-L-alanyl-gamma-D-glutamyl-L-lysyl-(L-alanyl)-D-alanyl-D-alanine. L-Alanyl-tRNA + Undecaprenyl-diphospho-N-acetylmuramoyl-(N-acetylglucosamine)-L-alanyl-gamma-D-glutamyl-L-lysyl-D-alanyl-D-alanine <=> tRNA(Ala) + Undecaprenyl-diphospho-N-acetylmuramoyl-(N-acetylglucosamine)-L-alanyl-gamma-D-glutamyl-L-lysyl-(L-alanyl)-D-alanyl-D-alanine (R08779, EC 2.3.2.10). Catalysed by serine/alanine adding enzyme: SPH_0708.
* Undecaprenyl-diphospho-N-acetylmuramoyl-(N-acetylglucosamine)-L-alanyl-gamma-D-glutamyl-L-lysyl-(L-alanyl)-D-alanyl-D-alanine => Undecaprenyl-diphospho-N-acetylmuramoyl-(N-acetylglucosamine)-L-alanyl-gamma-D-glutamyl-L-lysyl-(L-alanyl-L-alanyl)-D-alanyl-D-alanine. L-Alanyl-tRNA + Undecaprenyl-diphospho-N-acetylmuramoyl-(N-acetylglucosamine)-L-alanyl-gamma-D-glutamyl-L-lysyl-(L-alanyl)-D-alanyl-D-alanine <=> tRNA(Ala) + Undecaprenyl-diphospho-N-acetylmuramoyl-(N-acetylglucosamine)-L-alanyl-gamma-D-glutamyl-L-lysyl-(L-alanyl-L-alanyl)-D-alanyl-D-alanine (R08780, EC 2.3.2.-). Catalysed by alanine adding enzyme: SPH_0709.
* UDP-N-acetylmuramoyl-L-alanyl-gamma-D-glutamyl-meso-2,6-diaminopimelate + D-Alanyl-D-alanine => UDP-N-acetylmuramoyl-L-alanyl-D-glutamyl-6-carboxy-L-lysyl-D-alanyl-D-alanine. ATP + UDP-N-acetylmuramoyl-L-alanyl-gamma-D-glutamyl-meso-2,6-diaminopimelate + D-Alanyl-D-alanine <=> ADP + Orthophosphate + UDP-N-acetylmuramoyl-L-alanyl-D-glutamyl-6-carboxy-L-lysyl-D-alanyl-D-alanine (R04617, EC 6.3.2.10). Catalysed by UDP-N-acetylmuramoyl-tripeptide--D-alanyl-D-alanine ligase: SPH_1778.
* UDP-N-acetylmuramoyl-L-alanyl-D-glutamyl-6-carboxy-L-lysyl-D-alanyl-D-alanine + di-trans,poly-cis-Undecaprenyl phosphate => Undecaprenyl-diphospho-N-acetylmuramoyl-L-alanyl-D-glutamyl-meso-2,6-diaminopimeloyl-D-alanyl-D-alanine. UDP-N-acetylmuramoyl-L-alanyl-D-glutamyl-6-carboxy-L-lysyl-D-alanyl-D-alanine + di-trans,poly-cis-Undecaprenyl phosphate <=> UMP + Undecaprenyl-diphospho-N-acetylmuramoyl-L-alanyl-D-glutamyl-meso-2,6-diaminopimeloyl-D-alanyl-D-alanine (R05630, EC 2.7.8.13). Catalysed by phospho-N-acetylmuramoyl-pentapeptide-transferase: mraY.
* Undecaprenyl-diphospho-N-acetylmuramoyl-L-alanyl-D-glutamyl-meso-2,6-diaminopimeloyl-D-alanyl-D-alanine => Undecaprenyl-diphospho-N-acetylmuramoyl-(N-acetylglucosamine)-L-alanyl-D-glutamyl-meso-2,6-diaminopimeloyl-D-alanyl-D-alanine. Undecaprenyl-diphospho-N-acetylmuramoyl-L-alanyl-D-glutamyl-meso-2,6-diaminopimeloyl-D-alanyl-D-alanine + UDP-N-acetyl-alpha-D-glucosamine <=> Undecaprenyl-diphospho-N-acetylmuramoyl-(N-acetylglucosamine)-L-alanyl-D-glutamyl-meso-2,6-diaminopimeloyl-D-alanyl-D-alanine + UDP (R05032, EC 2.4.1.227). Catalysed by UDP-N-acetylglucosamine--N-acetylmuramyl-(pentapeptide) pyrophosphoryl-undecaprenol N-acetylglucosamine transferase: SPH_0783.
* UDP-N-acetyl-3-(1-carboxyvinyl)-D-glucosamine => UDP-N-acetylmuramate. UDP-N-acetylmuramate + NADP+ <=> UDP-N-acetyl-3-(1-carboxyvinyl)-D-glucosamine + NADPH + H+ (R03192, EC 1.3.1.98). Catalysed by UDP-N-acetylmuramate dehydrogenase: murB.
* D-Alanine <=> D-Alanyl-D-alanine. ATP + 2 D-Alanine <=> ADP + Orthophosphate + D-Alanyl-D-alanine (R01150, EC 6.3.2.4). Catalysed by D-alanine-D-alanine ligase: SPH_1779.
* di-trans,poly-cis-Undecaprenol => di-trans,poly-cis-Undecaprenyl phosphate. ATP + di-trans,poly-cis-Undecaprenol <=> ADP + di-trans,poly-cis-Undecaprenyl phosphate (R05626, EC 2.7.1.66). Catalysed by undecaprenol kinase: SPH_1069.
* trans,trans-Farnesyl diphosphate => di-trans,poly-cis-Undecaprenyl diphosphate. trans,trans-Farnesyl diphosphate + 8 Isopentenyl diphosphate <=> di-trans,poly-cis-Undecaprenyl diphosphate + 8 Diphosphate (R06447, EC 2.5.1.31). Catalysed by undecaprenyl diphosphate synthase: uppS (SPH_0378).
* di-trans,poly-cis-Undecaprenyl diphosphate => di-trans,poly-cis-Undecaprenyl phosphate. di-trans,poly-cis-Undecaprenyl diphosphate + H2O <=> di-trans,poly-cis-Undecaprenyl phosphate + Orthophosphate (R05627, EC 3.6.1.27). Catalysed by undecaprenyl-diphosphatase: SPH_0565.

Other genes on the map:
* SPH_0476: penicillin-binding protein 1A [K05366; EC 2.4.99.28, 3.4.16.4]
* SPH_2166: penicillin-binding protein 2A [K12555; EC 2.4.99.28, 3.4.16.4]
* SPH_1154: cell division protein FtsW [K03588; EC 2.4.99.28]
* SPH_0905: RodA [K05837; EC 2.4.99.28]
* SPH_0976: penicillin-binding protein 3 [K07258; EC 3.4.16.4]
* SPH_0722: D-alanyl-D-alanine carboxypeptidase [K07260; EC 3.4.17.14]
* SPH_2287: penicillin-binding protein 1B [K03693]
* SPH_1781: penicillin-binding protein 2B [K00687]
* SPH_0446: penicillin-binding protein 2X [K12556]

Compounds on the reference map, across all species:
UDP-N-acetyl-alpha-D-glucosamine; D-Alanine; trans,trans-Farnesyl diphosphate; UDP-N-acetylmuramoyl-L-alanyl-D-glutamate; D-Alanyl-D-alanine; UDP-N-acetylmuramate; UDP-N-acetylmuramoyl-L-alanine; di-trans,poly-cis-Undecaprenyl diphosphate; UDP-N-acetyl-3-(1-carboxyvinyl)-D-glucosamine; UDPMurNAc(oyl-L-Ala-D-gamma-Glu-L-Lys-D-Ala-D-Ala); MurAc(oyl-L-Ala-D-gamma-Glu-L-Lys-D-Ala-D-Ala)-diphospho-undecaprenol; UDP-N-acetylmuramoyl-L-alanyl-gamma-D-glutamyl-meso-2,6-diaminopimelate; UDP-N-acetylmuramoyl-L-alanyl-D-glutamyl-6-carboxy-L-lysyl-D-alanyl-D-alanine; UDP-N-acetylmuramoyl-L-alanyl-gamma-D-glutamyl-L-lysine; Undecaprenyl-diphospho-N-acetylmuramoyl-(N-acetylglucosamine)-L-alanyl-gamma-D-glutamyl-L-lysyl-D-alanyl-D-alanine; Undecaprenyl-diphospho-N-acetylmuramoyl-(N-acetylglucosamine)-L-alanyl-D-isoglutaminyl-L-lysyl-D-alanyl-D-alanine; Undecaprenyl-diphospho-N-acetylmuramoyl-(N-acetylglucosamine)-L-alanyl-D-isoglutaminyl-L-lysyl-(glycyl)5-D-alanyl-D-alanine; Crosslinked peptidoglycan; Undecaprenyl-diphospho-N-acetylmuramoyl-L-alanyl-D-glutamyl-meso-2,6-diaminopimeloyl-D-alanyl-D-alanine; Undecaprenyl-diphospho-N-acetylmuramoyl-(N-acetylglucosamine)-L-alanyl-D-glutamyl-meso-2,6-diaminopimeloyl-D-alanyl-D-alanine; Undecaprenyl-diphospho-N-acetylmuramoyl-(N-acetylglucosamine)-L-alanyl-D-isoglutaminyl-L-lysyl-(glycyl)-D-alanyl-D-alanine; Undecaprenyl-diphospho-N-acetylmuramoyl-(N-acetylglucosamine)-L-alanyl-D-isoglutaminyl-L-lysyl-(glycyl)3-D-alanyl-D-alanine; Undecaprenyl-diphospho-N-acetylmuramoyl-(N-acetylglucosamine)-L-alanyl-gamma-D-glutamyl-L-lysyl-(L-alanyl-L-alanyl)-D-alanyl-D-alanine; Undecaprenyl-diphospho-N-acetylmuramoyl-(N-acetylglucosamine)-L-alanyl-gamma-D-glutamyl-L-lysyl-(L-alanyl)-D-alanyl-D-alanine; di-trans,poly-cis-Undecaprenyl phosphate; di-trans,poly-cis-Undecaprenol; UDP-N-acetyl-alpha-D-muramoyl-L-alanyl-L-glutamate

Related pathways:
* D-Amino acid metabolism; Amino sugar and nucleotide sugar metabolism; Terpenoid backbone biosynthesis
